One subsystem of Model Exported from COBRA Toolbox (emilpaulitz/PCM), a genome-scale metabolic model of an organism or community that the file does not name: 37 reactions and 10 genes.

1. A-CoA carboxylase, EC 6.4.1.2
   Adenosine 5-triphosphate + [FA0705] CoA 2:0 [Acetyl coenzyme A] + Bicarbonate -> Adenosine 5-diphosphate + Orthophosphate + H+, proton + [FA0705] CoA 3:1;O2 [Malonyl-Coenzyme A]  (chloroplast)
   Genes: (AtCg00500 and At2g38040 and At5g15530 and At5g35360) or (AtCg00500 and At2g38040 and At5g16390 and At5g35360)
   KEGG R00742

2. enoyl-(acyl carrier protein) reductase, EC 1.3.1.9
   NADH + H+, proton + [FA0706] 4:1(2E)-acp [But-2-enoyl-(acyl-carrier-protein)] -> NAD+ + [FA0706] 4:0-acp [Butyryl-(acyl-carrier-protein)]  (chloroplast)
   Genes: LOC116256870 or LOC116261443
   KEGG R04429

3. ketoacyl-(ACP) synthase I, EC 2.3.1.41
   H+, proton + Malonyl-acyl-carrier-protein + [FA0706] 4:0-acp [Butyryl-(acyl-carrier-protein)] -> CO2, carbon dioxide + holo-[acyl-carrier-protein] + [FA0706] 6:1;O-acp [3-Oxohexanoyl-(acyl-carrier-protein)]  (chloroplast)
   Evidence: PMID 21081696
   KEGG R04952

4. malonyl-CoA:[acyl-carrier-protein] S-malonyltransferase, EC 2.3.1.39, 2.3.1.85, 2.3.1.86, 2.3.1.-
   [FA0705] CoA 3:1;O2 [Malonyl-Coenzyme A] + holo-[acyl-carrier-protein] <-> CoA + Malonyl-acyl-carrier-protein  (chloroplast)

5. ketoacyl-(ACP) synthase I, EC 2.3.1.41
   H+, proton + Malonyl-acyl-carrier-protein + [FA0706] 6:0-acp [Hexanoyl-(acyl-carrier-protein)] -> CO2, carbon dioxide + holo-[acyl-carrier-protein] + [FA0706] 8:1;O-acp [3-Oxooctanoyl-(acyl-carrier-protein)]  (chloroplast)
   Evidence: PMID 21081696
   KEGG R04957

6. 3-oxoacyl-(acyl-carrier-protein) reductase, EC 1.1.1.100
   NADPH + H+, proton + [FA0706] 8:1;O-acp [3-Oxooctanoyl-(acyl-carrier-protein)] -> NADP+ + [FA0706] 8:1;O-acp [(3R)-3-Hydroxyoctanoyl-(acyl-carrier-protein)]  (chloroplast)
   Genes: LOC116247867
   KEGG R04536

7. 3-hydroxyacyl-(acyl-carrier-protein) dehydratase, EC 4.2.1.59
   [FA0706] 8:1;O-acp [(3R)-3-Hydroxyoctanoyl-(acyl-carrier-protein)] -> H2O, water + [FA0706] 8:1(2E)-acp [trans-Oct-2-enoyl-(acyl-carrier-protein)]  (chloroplast)
   Genes: lcl_NC_045145.1_prot_XP_031492484.1_1475
   Evidence: PMID 19101548
   KEGG R04537

8. enoyl-(acyl carrier protein) reductase, EC 1.3.1.9
   NADH + H+, proton + [FA0706] 8:1(2E)-acp [trans-Oct-2-enoyl-(acyl-carrier-protein)] -> NAD+ + [FA0706] 8:0-acp [Octanoyl-(acyl-carrier-protein)]  (chloroplast)
   Genes: LOC116256870 or LOC116261443
   KEGG R04958

9. ketoacyl-(ACP) synthase I, EC 2.3.1.41
   H+, proton + Malonyl-acyl-carrier-protein + [FA0706] 8:0-acp [Octanoyl-(acyl-carrier-protein)] -> CO2, carbon dioxide + holo-[acyl-carrier-protein] + [FA0706] 10:1;O-acp [3-Oxodecanoyl-(acyl-carrier-protein)]  (chloroplast)
   Evidence: PMID 21081696
   KEGG R04960

10. 3-oxoacyl-(acyl-carrier-protein) reductase, EC 1.1.1.100
   NADPH + H+, proton + [FA0706] 10:1;O-acp [3-Oxodecanoyl-(acyl-carrier-protein)] -> NADP+ + [FA0706] 10:0;O-acp [(R)-3-Hydroxydecanoyl-(acyl-carrier-protein)]  (chloroplast)
   Genes: LOC116247867
   KEGG R04534

11. 3-hydroxyacyl-(acyl-carrier-protein) dehydratase, EC 4.2.1.59
   [FA0706] 10:0;O-acp [(R)-3-Hydroxydecanoyl-(acyl-carrier-protein)] -> H2O, water + [FA0706] 10:1(2E)-acp [10:1(2E)-acp [trans-Dec-2-enoyl-(acyl-carrier-protein)]]  (chloroplast)
   Genes: lcl_NC_045145.1_prot_XP_031492484.1_1475
   Evidence: PMID 19101548
   KEGG R04535

12. enoyl-(acyl carrier protein) reductase, EC 1.3.1.9
   NADH + H+, proton + [FA0706] 10:1(2E)-acp [10:1(2E)-acp [trans-Dec-2-enoyl-(acyl-carrier-protein)]] -> NAD+ + [FA0706] 10:0-acp [Decanoyl-(acyl-carrier-protein)]  (chloroplast)
   Genes: LOC116256870 or LOC116261443
   KEGG R04961

13. ketoacyl-(ACP) synthase I, EC 2.3.1.41
   H+, proton + Malonyl-acyl-carrier-protein + [FA0706] 10:0-acp [Decanoyl-(acyl-carrier-protein)] -> CO2, carbon dioxide + holo-[acyl-carrier-protein] + [FA0706] 12:1;O-acp [3-Oxododecanoyl-(acyl-carrier-protein)]  (chloroplast)
   Evidence: PMID 21081696
   KEGG R04963

14. 3-oxoacyl-(acyl-carrier-protein) reductase, EC 1.1.1.100
   NADPH + H+, proton + [FA0706] 12:1;O-acp [3-Oxododecanoyl-(acyl-carrier-protein)] -> NADP+ + [FA0706] 12:0;O-acp [(R)-3-Hydroxydodecanoyl-(acyl-carrier-protein)]  (chloroplast)
   Genes: LOC116247867
   KEGG R04964

15. 3-hydroxyacyl-(acyl-carrier-protein) dehydratase, EC 4.2.1.59
   [FA0706] 12:0;O-acp [(R)-3-Hydroxydodecanoyl-(acyl-carrier-protein)] -> H2O, water + [FA0706] 12:1(2E)-acp [trans-Dodec-2-enoyl-(acyl-carrier-protein)]  (chloroplast)
   Genes: lcl_NC_045145.1_prot_XP_031492484.1_1475
   Evidence: PMID 19101548
   KEGG R04965

16. enoyl-(acyl carrier protein) reductase, EC 1.3.1.9
   NADH + H+, proton + [FA0706] 12:1(2E)-acp [trans-Dodec-2-enoyl-(acyl-carrier-protein)] -> NAD+ + [FA0706] 12:0-acp [Lauroyl-(acyl-carrier-protein)]  (chloroplast)
   Genes: LOC116256870 or LOC116261443
   KEGG R04724

17. ketoacyl-(ACP) synthase I, EC 2.3.1.41
   H+, proton + Malonyl-acyl-carrier-protein + [FA0706] 12:0-acp [Lauroyl-(acyl-carrier-protein)] -> CO2, carbon dioxide + holo-[acyl-carrier-protein] + [FA0706] 14:1;O-acp [3-Oxotetradecanoyl-(acyl-carrier-protein)]  (chloroplast)
   Evidence: PMID 21081696
   KEGG R04726

18. 3-oxoacyl-(acyl-carrier-protein) reductase, EC 1.1.1.100
   NADPH + H+, proton + [FA0706] 14:1;O-acp [3-Oxotetradecanoyl-(acyl-carrier-protein)] -> NADP+ + [FA0706] 14:0;O-acp [(3R)-3-Hydroxytetradecanoyl-(acyl-carrier-protein)]  (chloroplast)
   Genes: LOC116247867
   KEGG R04566

19. 3-hydroxyacyl-(acyl-carrier-protein) dehydratase, EC 4.2.1.59
   [FA0706] 14:0;O-acp [(3R)-3-Hydroxytetradecanoyl-(acyl-carrier-protein)] -> H2O, water + [FA0706] 14:1(2E)-acp [trans-Tetradec-2-enoyl-(acyl-carrier-protein)]  (chloroplast)
   Genes: lcl_NC_045145.1_prot_XP_031492484.1_1475
   Evidence: PMID 19101548
   KEGG R04568

20. enoyl-(acyl carrier protein) reductase, EC 1.3.1.9
   NADH + H+, proton + [FA0706] 14:1(2E)-acp [trans-Tetradec-2-enoyl-(acyl-carrier-protein)] -> NAD+ + [FA0706] 14:0-acp [Tetradecanoyl-(acyl-carrier-protein)]  (chloroplast)
   Genes: LOC116256870 or LOC116261443
   KEGG R04966

21. ketoacyl-(ACP) synthase I, EC 2.3.1.41
   H+, proton + Malonyl-acyl-carrier-protein + [FA0706] 14:0-acp [Tetradecanoyl-(acyl-carrier-protein)] -> CO2, carbon dioxide + holo-[acyl-carrier-protein] + [FA0706] 16:1;O-acp [3-Oxohexadecanoyl-(acyl-carrier-protein)]  (chloroplast)
   Evidence: PMID 21081696
   KEGG R04968

22. 3-oxoacyl-(acyl-carrier-protein) reductase, EC 1.1.1.100
   NADPH + H+, proton + [FA0706] 16:1;O-acp [3-Oxohexadecanoyl-(acyl-carrier-protein)] -> NADP+ + [FA0706] 16:0;O-acp [(3R)-3-Hydroxypalmitoyl-(acyl-carrier-protein)]  (chloroplast)
   Genes: LOC116247867
   KEGG R04543

23. 3-hydroxyacyl-(acyl-carrier-protein) dehydratase, EC 4.2.1.59
   [FA0706] 16:0;O-acp [(3R)-3-Hydroxypalmitoyl-(acyl-carrier-protein)] -> H2O, water + [FA0706] 16:1(2E)-acp [trans-Hexadec-2-enoyl-(acyl-carrier-protein)]  (chloroplast)
   Genes: lcl_NC_045145.1_prot_XP_031492484.1_1475
   Evidence: PMID 19101548
   KEGG R04544

24. enoyl-(acyl carrier protein) reductase, EC 1.3.1.9
   NADH + H+, proton + [FA0706] 16:1(2E)-acp [trans-Hexadec-2-enoyl-(acyl-carrier-protein)] -> NAD+ + [FA0706] 16:0-acp [Hexadecanoyl-[acyl-carrier-protein]]  (chloroplast)
   Genes: LOC116256870 or LOC116261443
   KEGG R04969

25. ketoacyl-(ACP) synthase II, EC 2.3.1.179
   H+, proton + Malonyl-acyl-carrier-protein + [FA0706] 16:0-acp [Hexadecanoyl-[acyl-carrier-protein]] -> CO2, carbon dioxide + holo-[acyl-carrier-protein] + [FA0706] 18:1;O-acp [3-Oxostearoyl-(acyl-carrier-protein)]  (chloroplast)
   KEGG R07762

26. 3-oxoacyl-(acyl-carrier-protein) reductase, EC 1.1.1.100
   NADPH + H+, proton + [FA0706] 18:1;O-acp [3-Oxostearoyl-(acyl-carrier-protein)] -> NADP+ + [FA0706] 18:0;O-acp [(R)-3-Hydroxyoctadecanoyl-(acyl-carrier-protein)]  (chloroplast)
   Genes: LOC116247867
   KEGG R07763

27. 3-hydroxyacyl-(acyl-carrier-protein) dehydratase, EC 4.2.1.59
   [FA0706] 18:0;O-acp [(R)-3-Hydroxyoctadecanoyl-(acyl-carrier-protein)] -> H2O, water + [FA0706] 18:1(2E)-acp [trans-Octadec-2-enoyl-(acyl-carrier-protein)]  (chloroplast)
   Genes: lcl_NC_045145.1_prot_XP_031492484.1_1475
   Evidence: PMID 19101548
   KEGG R10208

28. enoyl-(acyl carrier protein) reductase, EC 1.3.1.9
   NADH + H+, proton + [FA0706] 18:1(2E)-acp [trans-Octadec-2-enoyl-(acyl-carrier-protein)] -> NAD+ + [FA0706] 18:0-acp [Stearoyl-(acyl-carrier-protein)]  (chloroplast)
   Genes: LOC116256870 or LOC116261443
   KEGG R07765

29. stearoyl-(acyl-carrier-protein) 9-desaturase, EC 1.14.19.2
   O2, oxygen + 2 H+, proton + 2 Reduced ferredoxin + [FA0706] 18:0-acp [Stearoyl-(acyl-carrier-protein)] -> 2 H2O, water + 2 Oxidized ferredoxin + [FA0706] 18:1(9Z)-acp [Oleoyl-(acyl-carrier-protein)]  (chloroplast)
   Evidence: PMID 17072561
   KEGG R03370

30. ketoacyl-(ACP) synthase III, EC 2.3.1.180
   [FA0705] CoA 2:0 [Acetyl coenzyme A] + H+, proton + Malonyl-acyl-carrier-protein -> CoA + CO2, carbon dioxide + [FA0706] 4:0-acp [Acetoacetyl-(acyl-carrier-protein)]  (chloroplast)
   Genes: LOC116253309
   Evidence: PMID 20547590
   KEGG R10707

31. 3-oxoacyl-(acyl-carrier-protein) reductase, EC 1.1.1.100
   NADPH + H+, proton + [FA0706] 4:0-acp [Acetoacetyl-(acyl-carrier-protein)] -> NADP+ + [FA0706] 4:0;3OH-acp [(3R)-3-Hydroxybutanoyl-(acyl-carrier-protein)]  (chloroplast)
   Genes: LOC116247867
   KEGG R04533

32. 3-hydroxyacyl-(acyl-carrier-protein) dehydratase, EC 4.2.1.59
   [FA0706] 4:0;3OH-acp [(3R)-3-Hydroxybutanoyl-(acyl-carrier-protein)] -> H2O, water + [FA0706] 4:1(2E)-acp [But-2-enoyl-(acyl-carrier-protein)]  (chloroplast)
   Genes: lcl_NC_045145.1_prot_XP_031492484.1_1475
   Evidence: PMID 19101548
   KEGG R04428

33. 3-oxoacyl-(acyl-carrier-protein) reductase, EC 1.1.1.100
   NADPH + H+, proton + [FA0706] 6:1;O-acp [3-Oxohexanoyl-(acyl-carrier-protein)] -> NADP+ + [FA0706] 6:0;O-acp [(R)-3-Hydroxyhexanoyl-(acyl-carrier-protein)]  (chloroplast)
   Genes: LOC116247867
   KEGG R04953

34. 3-hydroxyacyl-(acyl-carrier-protein) dehydratase, EC 4.2.1.59
   [FA0706] 6:0;O-acp [(R)-3-Hydroxyhexanoyl-(acyl-carrier-protein)] -> H2O, water + [FA0706] 6:1(2E)-acp [trans-Hex-2-enoyl-(acyl-carrier-protein)]  (chloroplast)
   Genes: lcl_NC_045145.1_prot_XP_031492484.1_1475
   Evidence: PMID 19101548
   KEGG R04954

35. enoyl-(acyl carrier protein) reductase, EC 1.3.1.9
   NADH + H+, proton + [FA0706] 6:1(2E)-acp [trans-Hex-2-enoyl-(acyl-carrier-protein)] -> NAD+ + [FA0706] 6:0-acp [Hexanoyl-(acyl-carrier-protein)]  (chloroplast)
   Genes: LOC116256870 or LOC116261443
   KEGG R04955

36. acyl-[acyl-carrier-protein]:NAD+ oxidoreductase, EC 1.3.1.9
   NAD+ + Acyl-[acyl-carrier protein] <-> NADH + H+, proton + trans-2,3-Dehydroacyl-[acyl-carrier protein]  (chloroplast)
   Genes: LOC116256870 or LOC116261443

37. (3R)-3-hydroxyacyl-[acyl-carrier-protein]:NADP+ oxidoreductase, EC 1.1.1.100
   NADP+ + (3R)-3-Hydroxyacyl-[acyl-carrier protein] -> NADPH + H+, proton + 3-Oxoacyl-[acyl-carrier protein]  (chloroplast)
   Genes: LOC116247867
   Note: Imported from aragem model, gpr from Uniprot

Genes: AtCg00500, At2g38040, At5g15530, At5g35360, At5g16390, LOC116256870, LOC116261443, lcl_NC_045145.1_prot_XP_031492484.1_1475, LOC116247867, LOC116253309

Subsystem: fatty acid synthesis